AGORA2 Mycobacterium abscessus 4S 0726 RA: NAD metabolism
Organism: Mycobacterium abscessus 4S 0726 RA
16 reactions and 17 genes.
Reactions are grouped by the subsystem they have in other AGORA2 strains.

1. L-aspartate oxidase, EC 1.4.3.16
   L-aspartate + H2O + O2 => Hydrogen peroxide + Ammonium + Oxaloacetate  (cytoplasm)
   Genes: HJ85_RS11825

2. L-aspartate oxidase, EC 1.4.3.16
   L-aspartate + Fumarate => H+ + Iminoaspartate + Succinate  (cytoplasm)

3. quinolinate synthase, EC 4.1.99.-
   Dihydroxyacetone phosphate + Iminoaspartate => 2 H2O + phosphate + quinolinate(2-)  (cytoplasm)
   Genes: 1001726.3.2307.peg

4. Nicotinate-Nucleotide Diphosphorylase (Carboxylating), EC 2.4.2.19
   2 H+ + 5-Phospho-alpha-D-ribose 1-diphosphate + quinolinate(2-) => CO2 + Nicotinate D-ribonucleotide + Diphosphate  (cytoplasm)
   Genes: 1001726.3.2305.peg

5. Nicotinate-Nucleotide Adenylyltransferase, EC 2.7.7.1, 2.7.7.18
   ATP + H+ + Nicotinate D-ribonucleotide => Deamino-NAD+ + Diphosphate  (cytoplasm)
   Genes: 1001726.3.1434_4.peg

6. NAD synthase (nh3), EC 6.3.1.5, 6.3.5.1
   ATP + Deamino-NAD+ + Ammonium => AMP + H+ + NAD+ + Diphosphate  (cytoplasm)
   Genes: 1001726.3.3064.peg

7. Nicotinate-nucleotide dimethylbenzimidazole phosphoribosyltransferase, EC 2.4.2.21
   5,6-Dimethylbenzimidazole + Nicotinate D-ribonucleotide => N1-(5-Phospho-alpha-D-ribosyl)-5,6-dimethylbenzimidazole + H+ + Nicotinate  (cytoplasm)
   Genes: HJ85_RS14905

8. NAPRTase, EC 2.4.2.11
   H+ + Nicotinate + 5-Phospho-alpha-D-ribose 1-diphosphate => Nicotinate D-ribonucleotide + Diphosphate  (cytoplasm)
   Genes: HJ85_RS16755

9. nucleotide phosphatase, EC 2.4.2.1
   H+ + Nicotinate + alpha-D-Ribose 1-phosphate <=> Nicotinate D-ribonucleoside + phosphate  (cytoplasm)
   Genes: HJ85_RS06735

10. L-aspartate oxidase, EC 1.4.3.16
   L-aspartate + O2 => Hydrogen peroxide + H+ + Iminoaspartate  (cytoplasm)
   Genes: 1001726.3.2306.peg

11. NAD Kinase, EC 2.7.1.23
   ATP + NAD+ => ADP + H+ + NADP+  (cytoplasm)
   Genes: HJ85_RS13290

12. NAD kinase (dTTP), EC 2.7.1.23
   dTTP + NAD+ => dTDP + H+ + NADP+  (cytoplasm)
   Genes: HJ85_RS13290

13. Purine-Nucleoside Phosphorylase, EC 2.4.2.-, 2.4.2.1
   phosphate + N-Ribosylnicotinamide <=> H+ + Nicotinamide + alpha-D-Ribose 1-phosphate  (cytoplasm)
   Genes: HJ85_RS06735

14. nicotinamidase, EC 3.5.1.19
   H2O + Nicotinamide => Nicotinate + Ammonium  (cytoplasm)
   Genes: HJ85_RS12370 or HJ85_RS16765 or HJ85_RS15405

15. NAD(P) transhydrogenase (B-specific), EC 1.6.1.1
   NAD+ + NADPH <=> NADH + NADP+  (cytoplasm)
   Genes: HJ85_RS10125 or HJ85_RS02135 or HJ85_RS02140 or HJ85_RS02145

16. NAD(P) transhydrogenase, EC 1.6.1.1
   2 H+ [extracellular] + NADH [cytoplasm] + NADP+ [cytoplasm] => 2 H+ [cytoplasm] + NAD+ [cytoplasm] + NADPH [cytoplasm]
   Genes: ((HJ85_RS02135 or HJ85_RS02140) and HJ85_RS02145) or HJ85_RS10125